ModelinRefCondition_orot (SystemsBioinformatics/cbmpy): Terpenoid backbone biosynthesis
Organism: an organism or community that the file does not name
3 reactions.
The model file names no subsystems; reactions are grouped by the subsystem or pathway that their identifiers have in BiGG, VMH, KEGG or MetaCyc, so a group may be only a fragment of its pathway.

1. 2C-methyl-D-erythritol 2,4 cyclodiphosphate dehydratase (MECDPDH_syn)
   Nicotinamide adenine dinucleotide phosphate - reduced + 2-C-methyl-D-erythritol 2,4-cyclodiphosphate → H2O + Nicotinamide adenine dinucleotide phosphate + 1-hydroxy-2-methyl-2-(E)-butenyl 4-diphosphate  (cytosol)

2. 1-hydroxy-2-methyl-2-(E)-butenyl 4-diphosphate reductase (ipdp) (IPDPS_syn), EC 1.17.1.2
   H+ + Nicotinamide adenine dinucleotide phosphate - reduced + 1-hydroxy-2-methyl-2-(E)-butenyl 4-diphosphate → H2O + Nicotinamide adenine dinucleotide phosphate + Isopentenyl diphosphate  (cytosol)

3. 1-hydroxy-2-methyl-2-(E)-butenyl 4-diphosphate reductase (dmpp) (DMPPS_syn), EC 1.17.1.2
   H+ + Nicotinamide adenine dinucleotide phosphate - reduced + 1-hydroxy-2-methyl-2-(E)-butenyl 4-diphosphate → H2O + Nicotinamide adenine dinucleotide phosphate + Dimethylallyl diphosphate  (cytosol)